Pyrimidine metabolism in an organism or community that the file does not name
Subsystem of S7_minglc_871_04-11-2021 (andreas-wagner-uzh/community-assembly-2022), a genome-scale metabolic model of an organism or community that the file does not name. It holds 8 reactions.
The model file names no subsystems; reactions are grouped by the subsystem or pathway that their identifiers have in BiGG, VMH, KEGG or MetaCyc, so a group may be only a fragment of its pathway.

reaction | equation | compartment | EC | gene rule | PMID
5,10-methylenetetrahydrofolate,FADH2:dUMP C-methyltransferase | 5-10-Methylenetetrahydrofolate + dump + fadh2 -> FAD + Tetrahydrofolate + dtmp | cytosol | - | - | -
5,6-Dihydrouracil:NADP+ oxidoreductase | NADP + 56dura <-> NADPH + H+ + ura | cytosol | - | - | -
5,6-Dihydrouracil amidohydrolase | H2O + 56dura -> 3-Ureidopropanoate | cytosol | - | - | -
5,6-Dihydrothymine:NADP+ oxidoreductase | NADP + Dihydrothymine <-> NADPH + H+ + thym | cytosol | - | - | -
dTTP nucleotidohydrolase | H2O + TTP -> Phosphate + dTDP | cytosol | - | - | -
dTDP diphosphohydrolase | H2O + dTDP -> Phosphate + dtmp | cytosol | - | - | -
(S)-Dihydroorotate:(acceptor) oxidoreductase | NAD + dhor-S <-> NADH + H+ + orot | cytosol | - | - | -
dATP:uridine 5'-phosphotransferase | dATP + uri -> ump + dadp | cytosol | - | - | -